KBase model GCF_001543285.1: Reactions with no subsystem (part 2 of 2)
Organism: Aerococcus viridans
211 reactions and 162 genes.

- NADPH + H+ + 6-methyl-3-oxo-octanoyl-ACP <=> NADP + 6-methyl-3-hydroxy-octanoyl-ACP in the cytosol. 6-methyl-3-oxo-octanoyl-ACP:NADP+ oxidoreductase (EC 1.1.1.0), encoded by AWM76_RS10045 and fabG and AWM76_RS02575 and AWM76_RS05175.
- 6-methyl-3-hydroxy-octanoyl-ACP => H2O + 6-methyl-trans-oct-2-enoyl-ACP in the cytosol. 6-methyl-3-hydroxy-octanoyl-ACP hydro-lyase (EC 4.2.1.0), no gene assigned.
- NADH + H+ + 6-methyl-trans-oct-2-enoyl-ACP => NAD + 6-methyl-octanoyl-ACP in the cytosol. 6-methyl-trans-oct-2-enoyl-ACP:NAD+ oxidoreductase (A-specific) (EC 1.3.1.0), no gene assigned.
- Malonyl-acyl-carrierprotein- + 6-methyl-octanoyl-ACP => CO2 + ACP + 8-methyl-3-oxo-decanoyl-ACP in the cytosol. 6-methyl-octanoyl-ACP:malonyl-[acyl-carrier-protein] C-acyltransferase (decarboxylating) (EC 2.3.1.0), encoded by fabF.
- NADPH + H+ + 8-methyl-3-oxo-decanoyl-ACP <=> NADP + 8-methyl-3-hydroxy-decanoyl-ACP in the cytosol. 8-methyl-3-oxo-decanoyl-ACP:NADP+ oxidoreductase (EC 1.1.1.0), encoded by fabG and AWM76_RS10045 and AWM76_RS05175 and AWM76_RS02575.
- 8-methyl-3-hydroxy-decanoyl-ACP => H2O + 8-methyl-trans-dec-2-enoyl-ACP in the cytosol. 8-methyl-3-hydroxy-decanoyl-ACP hydro-lyase (EC 4.2.1.0), no gene assigned.
- NADH + H+ + 8-methyl-trans-dec-2-enoyl-ACP => NAD + 8-methyl-decanoyl-ACP in the cytosol. 8-methyl-trans-dec-2-enoyl-ACP:NAD+ oxidoreductase (A-specific) (EC 1.3.1.0), no gene assigned.
- Malonyl-acyl-carrierprotein- + 8-methyl-decanoyl-ACP => CO2 + ACP + 10-methyl-3-oxo-dodecanoyl-ACP in the cytosol. 8-methyl-decanoyl-ACP:malonyl-[acyl-carrier-protein] C-acyltransferase (decarboxylating) (EC 2.3.1.0), encoded by fabF.
- NADPH + H+ + 10-methyl-3-oxo-dodecanoyl-ACP <=> NADP + 10-methyl-3-hydroxy-dodecanoyl-ACP in the cytosol. 10-methyl-3-oxo-dodecanoyl-ACP:NADP+ oxidoreductase (EC 1.1.1.0), encoded by AWM76_RS10045 and fabG and AWM76_RS02575 and AWM76_RS05175.
- 10-methyl-3-hydroxy-dodecanoyl-ACP => H2O + 10-methyl-trans-dodec-2-enoyl-ACP in the cytosol. 10-methyl-3-hydroxy-dodecanoyl-ACP hydro-lyase (EC 4.2.1.0), no gene assigned.
- NADH + H+ + 10-methyl-trans-dodec-2-enoyl-ACP => NAD + 10-methyl-dodecanoyl-ACP in the cytosol. 10-methyl-trans-dodec-2-enoyl-ACP:NAD+ oxidoreductase (A-specific) (EC 1.3.1.0), no gene assigned.
- Malonyl-acyl-carrierprotein- + 10-methyl-dodecanoyl-ACP => CO2 + ACP + 12-methyl-3-oxo-tetra-decanoyl-ACP in the cytosol. 10-methyl-dodecanoyl-ACP:malonyl-[acyl-carrier-protein] C-acyltransferase (decarboxylating) (EC 2.3.1.0), encoded by fabF.
- NADPH + H+ + 12-methyl-3-oxo-tetra-decanoyl-ACP <=> NADP + 12-methyl-3-hydroxy-tetra-decanoyl-ACP in the cytosol. 12-methyl-3-oxo-tetra-decanoyl-ACP:NADP+ oxidoreductase (EC 1.1.1.0), encoded by fabG and AWM76_RS10045 and AWM76_RS05175 and AWM76_RS02575.
- 12-methyl-3-hydroxy-tetra-decanoyl-ACP => H2O + 12-methyl-trans-tetra-dec-2-enoyl-ACP in the cytosol. 12-methyl-3-hydroxy-tetra-decanoyl-ACP hydro-lyase (EC 4.2.1.0), no gene assigned.
- NADH + H+ + 12-methyl-trans-tetra-dec-2-enoyl-ACP => NAD + 12-methyl-tetra-decanoyl-ACP in the cytosol. 12-methyl-trans-tetra-dec-2-enoyl-ACP:NAD+ oxidoreductase (A-specific) (EC 1.3.1.0), no gene assigned.
- Malonyl-acyl-carrierprotein- + 12-methyl-tetra-decanoyl-ACP => CO2 + ACP + 14-methyl-3-oxo-hexa-decanoyl-ACP in the cytosol. 12-methyl-tetra-decanoyl-ACP:malonyl-[acyl-carrier-protein] C-acyltransferase (decarboxylating) (EC 2.3.1.0), encoded by fabF.
- NADPH + H+ + 14-methyl-3-oxo-hexa-decanoyl-ACP <=> NADP + 14-methyl-3-hydroxy-hexa-decanoyl-ACP in the cytosol. 14-methyl-3-oxo-hexa-decanoyl-ACP:NADP+ oxidoreductase (EC 1.1.1.0), encoded by AWM76_RS10045 and fabG and AWM76_RS02575 and AWM76_RS05175.
- 14-methyl-3-hydroxy-hexa-decanoyl-ACP => H2O + 14-methyl-trans-hexa-dec-2-enoyl-ACP in the cytosol. 14-methyl-3-hydroxy-hexa-decanoyl-ACP hydro-lyase (EC 4.2.1.0), no gene assigned.
- NADH + H+ + 14-methyl-trans-hexa-dec-2-enoyl-ACP => NAD + 14-methyl-hexa-decanoyl-ACP in the cytosol. 14-methyl-trans-hexa-dec-2-enoyl-ACP:NAD+ oxidoreductase (A-specific) (EC 1.3.1.0), no gene assigned.
- => DNA replication in the cytosol. DNA replication, encoded by holB and gyrA and dnaG and dnaI and AWM76_RS09275 and smc and dnaN and AWM76_RS03785 and holA and AWM76_RS03840 and dnaX and gyrB and parC and scpB and priA and AWM76_RS04665 and ligA and dnaA and AWM76_RS03890 and ssb and topA and parE and AWM76_RS09090.
- H2O + gly-asp-L <=> Glycine + L-Aspartate in the cytosol. aminopeptidase (EC 3.4.13.18), encoded by map or (AWM76_RS07875 and AWM76_RS06020).
- H2O + Gly-Phe <=> Glycine + L-Phenylalanine in the cytosol. Gly-Phe aminopeptidase (EC 3.4.11.2), encoded by map or (AWM76_RS07875 and AWM76_RS06020).
- H2O + L-alanylglycine <=> Glycine + L-Alanine in the cytosol. aminopeptidase (EC 3.4.13.18), encoded by map or (AWM76_RS07875 and AWM76_RS06020).
- H2O + Gly-Tyr <=> Glycine + L-Tyrosine in the cytosol. Gly-Try aminopeptidase (EC 3.4.11.2), encoded by map or (AWM76_RS07875 and AWM76_RS06020).
- H2O + Gly-Gln <=> Glycine + L-Glutamine in the cytosol. aminopeptidase (EC 3.4.13.18), encoded by map or (AWM76_RS07875 and AWM76_RS06020).
- H2O + Gly-Cys <=> Glycine + L-Cysteine in the cytosol. Gly-Cys aminopeptidase (EC 3.4.11.2), encoded by map or (AWM76_RS07875 and AWM76_RS06020).
- H2O + gly-glu-L <=> L-Glutamate + Glycine in the cytosol. methionyl aminopeptidase, encoded by map or (AWM76_RS07875 and AWM76_RS06020).
- ATP + L-Glutamate + 10-Formyltetrahydrofolate => ADP + Phosphate + H+ + 10-Formyl-THF-L-glutamate in the cytosol. 10-Formyltetrahydrofolate:L-glutamate ligase (ADP-forming) (EC 6.3.2.12, 6.3.2.17), encoded by AWM76_RS06640 and AWM76_RS03100. KEGG R01654.
- H2O + ala-L-glu-L <=> L-Glutamate + L-Alanine in the cytosol. methionyl aminopeptidase, encoded by map or (AWM76_RS07875 and AWM76_RS06020).
- 2-Oxoglutarate + 4-Hydroxy-L-glutamate <=> L-Glutamate + 4-Hydroxy-2-oxoglutarate in the cytosol. 4-Hydroxy-L-glutamate:2-oxoglutarate aminotransferase (EC 2.6.1.23), encoded by AWM76_RS10060 and AWM76_RS01370 and AWM76_RS03940 and AWM76_RS08295. KEGG R03266.
- H2O + ala-L-Thr-L <=> L-Alanine + L-Threonine in the cytosol. methionyl aminopeptidase, encoded by map or (AWM76_RS07875 and AWM76_RS06020).
- H2O + Ala-Gln <=> L-Alanine + L-Glutamine in the cytosol. aminopeptidase (EC 3.4.13.18), encoded by map or (AWM76_RS07875 and AWM76_RS06020).
- H2O + ala-L-asp-L <=> L-Alanine + L-Aspartate in the cytosol. aminopeptidase (EC 3.4.13.18), encoded by map or (AWM76_RS07875 and AWM76_RS06020).
- H2O + Ala-His <=> L-Alanine + L-Histidine in the cytosol. aminopeptidase (EC 3.4.13.18), encoded by map or (AWM76_RS07875 and AWM76_RS06020).
- H2O + H+ + met-L-ala-L <=> L-Alanine + L-Methionine in the cytosol. methionyl aminopeptidase, encoded by map or (AWM76_RS07875 and AWM76_RS06020).
- H2O + Gly-Met <=> Glycine + L-Methionine in the cytosol. aminopeptidase (EC 3.4.13.18), encoded by map or (AWM76_RS07875 and AWM76_RS06020).
- H2O + Gly-Leu <=> Glycine + L-Leucine in the cytosol. Gly-Leu aminopeptidase (EC 3.4.11.2), encoded by map or (AWM76_RS07875 and AWM76_RS06020).
- H2O + gly-asn-L <=> Glycine + L-Asparagine in the cytosol. methionyl aminopeptidase, encoded by map or (AWM76_RS07875 and AWM76_RS06020).
- FAD + L-Aspartate => FADH2 + Iminoaspartate in the cytosol. Aspartate oxidase, no gene assigned.
- S-Adenosyl-homocysteine + H+ + 5-Methyltetrahydropteroyltri-L-glutamate <=> S-Adenosyl-L-methionine + Tetrahydropteroyltri-L-glutamate in the cytosol. Methyltransferase (EC 2.1.1.-), encoded by AWM76_RS02155 and metE.
- S-Adenosyl-L-methionine + Putrescine => CO2 + 5-Methylthioadenosine + Spermidine in the cytosol. Spermidine synthase, no gene assigned.
- H+ + 5-Methylthioadenosine + L-Homoserine => H2O + S-Adenosyl-L-methionine in the cytosol. S-Adenosyl-L-methionine hydrolase (EC 3.3.1.2), no gene assigned. KEGG R00175.
- Malonyl-acyl-carrierprotein- + 4-methyl-pentanoyl-ACP => CO2 + ACP + 6-methyl-3-oxo-heptanoyl-ACP in the cytosol. 4-methyl-pentanoyl-ACP:malonyl-[acyl-carrier-protein] C-acyltransferase (decarboxylating) (EC 2.3.1.0), encoded by fabF.
- NADPH + H+ + 6-methyl-3-oxo-heptanoyl-ACP <=> NADP + 6-methyl-3-hydroxy-heptanoyl-ACP in the cytosol. 6-methyl-3-oxo-heptanoyl-ACP:NADP+ oxidoreductase (EC 1.1.1.0), encoded by fabG and AWM76_RS10045 and AWM76_RS05175 and AWM76_RS02575.
- H+ + ALCTT => CO2 + ACTN in the cytosol. 2-Acetolactate carboxy-lyase (EC 4.1.1.5), encoded by budA. KEGG R02947.
- NAD + TTP <=> NADP + H+ + dTDP in the cytosol. NAD kinase (dTTP) (EC 2.7.1.23), encoded by AWM76_RS03305.
- H2O + gly-pro-L => Glycine + L-Proline in the cytosol. methionyl aminopeptidase, encoded by map or (AWM76_RS07875 and AWM76_RS06020).
- ATP + CoA + fa4 => PPi + AMP + fa4coa in the cytosol. FACOAL150(anteiso) (EC 6.2.1.3), encoded by fadD.
- Malonyl-acyl-carrierprotein- + 6-methyl-heptanoyl-ACP => CO2 + ACP + 8-methyl-3-oxo-nonanoyl-ACP in the cytosol. 6-methyl-heptanoyl-ACP:malonyl-[acyl-carrier-protein] C-acyltransferase (decarboxylating) (EC 2.3.1.0), encoded by fabF.
- NADPH + H+ + 8-methyl-3-oxo-nonanoyl-ACP <=> NADP + 8-methyl-3-hydroxy-nonanoyl-ACP in the cytosol. 8-methyl-3-oxo-nonanoyl-ACP:NADP+ oxidoreductase (EC 1.1.1.0), encoded by AWM76_RS10045 and fabG and AWM76_RS02575 and AWM76_RS05175.
- ATP + H2CO3 + AIR => ADP + Phosphate + H+ + 5'-Phosphoribosyl-4-carboxy-5-aminoimidazole in the cytosol. NCAIR synthetase and NCAIR mutase, encoded by purE and purE and purK.
- Acetyl-CoA + Carboxybiotin-carboxyl-carrier protein => Malonyl-CoA + Holo-[carboxylase] in the cytosol. Acetyl-CoA:carbon-dioxide ligase (ADP-forming) (EC 6.4.1.2), encoded by accA and accD. KEGG R04386.
- H+ + dATP + GMP <=> GDP + dADP in the cytosol. guanylate kinase (GMP:dATP), encoded by gmk.
- => RNA transcription in the cytosol. RNA transcription, encoded by AWM76_RS03925 and rpoC and rpoB and walK and trmD and AWM76_RS02085 and yycF and rnpA and nusA and rpoD and rnc.
- H2O + NAD + Aminoacetaldehyde => NADH + Glycine + 2 H+ in the cytosol. aldehyde dehydrogenase (aminoacetaldehyde, NAD), encoded by AWM76_RS06885.
- H2O + Ala-Leu => L-Alanine + L-Leucine in the cytosol. aminopeptidase (EC 3.4.13.18), encoded by map or (AWM76_RS07875 and AWM76_RS06020).
- ATP + CoA + fa12 => PPi + AMP + fa12coa in the cytosol. FACOAL170(anteiso) (EC 6.2.1.3), encoded by fadD.
- => Protein biosynthesis in the cytosol. Protein biosynthesis, encoded by cysS and rpmD and rplA and gltX and argS and ileS and lysS and ytpR and rplC and gatB and rpsE and rplS and gatC and aspS and rpsH and rplT and glyS and alaS and rpmF and AWM76_RS01460 and rpsJ and rpmC and rpsP and trpS and rpsM and glyQ and hisS and tyrS and metG and rplU and rplN and rplL and rplB and AWM76_RS02025 and leuS and rpsO and tilS and rpsL and rpmA and serS and rpsD and rplP and rpsK and rpsG and rpsQ and rpmI and thrS and rpsC and rplV and rpsF and rplD and rpsB and rplX and rpsI and rpmG and rplO and rplR and rpmB and rplQ and rplJ and rplI and fmt and rpsT and rpsS and rplF and rpsR and rplM and pheT and gatA and rpmH and AWM76_RS06650 and pheS and rplW and rpsU and rplE.
- Malonyl-acyl-carrierprotein- + 12-methyl-tridecanoyl-ACP => CO2 + ACP + 14-methyl-3-oxo-pentadecanoyl-ACP in the cytosol. 12-methyl-tridecanoyl-ACP:malonyl-[acyl-carrier-protein] C-acyltransferase (decarboxylating) (EC 2.3.1.0), encoded by fabF.
- NADPH + H+ + 14-methyl-3-oxo-pentadecanoyl-ACP <=> NADP + 14-methyl-3-hydroxy-pentadecanoyl-ACP in the cytosol. 14-methyl-3-oxo-pentadecanoyl-ACP:NADP+ oxidoreductase (EC 1.1.1.0), encoded by AWM76_RS10045 and fabG and AWM76_RS02575 and AWM76_RS05175.
- ATP + D-Fructose <=> ADP + H+ + D-fructose-6-phosphate in the cytosol. ATP:D-fructose 6-phosphotransferase (EC 2.7.1.1, 2.7.1.4), encoded by AWM76_RS06950. KEGG R00760.
- D-mannose-6-phosphate <=> D-fructose-6-phosphate in the cytosol. D-mannose-6-phosphate aldose-ketose-isomerase (EC 5.3.1.8), encoded by AWM76_RS02225 and manA. KEGG R00772.
- D-glucose-6-phosphate <=> D-fructose-6-phosphate in the cytosol. D-glucose-6-phosphate aldose-ketose-isomerase (EC 5.3.1.9), encoded by AWM76_RS04000. KEGG R00771.
- 45 UDPglucuronate + 45 UDP-N-acetyl-D-galactosamine <=> 45 UDP + 45 UMP + teichuronic acid (GlcA + GalNac, 45 repeating unit) in the cytosol. teichuronic acid (n=45), unlinked, GalNAc-GlcA repeated, encoded by AWM76_RS08140 and AWM76_RS07315 and AWM76_RS08130.
- ALCTT <=> 2-Oxo-3-hydroxyisovalerate in the cytosol. 2-Acetolactate methylmutase (EC 5.4.99.3), encoded by ilvC. KEGG R03052.
- hexadecanoyl-acp + Malonyl-acyl-carrierprotein- => CO2 + ACP + 3-Oxooctodecanoyl-ACP in the cytosol. 3-Oxooctodecanoyl-ACP:malonyl-[acyl-carrier-protein] C-acyltransferase (decarboxylating) (EC 2.3.1.0), encoded by fabF.
- NADPH + H+ + 3-Oxooctodecanoyl-ACP <=> NADP + 3-Hydroxyoctodecanoyl-ACP in the cytosol. 3-Hydroxyoctodecanoyl-ACP:NADP+ oxidoreductase (EC 1.1.1.0), encoded by fabG and AWM76_RS10045 and AWM76_RS05175 and AWM76_RS02575.
- H2O + 5-Hydroxyisourate => CO2 + H+ + (R)-Allantoin in the cytosol. rxn04132, no gene assigned. KEGG R06063.
- ATP + CoA + fa1 => PPi + AMP + fa1coa in the cytosol. FACOAL140(ISO) (EC 6.2.1.3), encoded by fadD.
- H2O + Glycerone-phosphate => Phosphate + Glycerone in the cytosol. Glycerone phosphate phosphohydrolase (alkaline optimum) (EC 3.1.3.1, 3.1.3.2), encoded by AWM76_RS03050. KEGG R01010.
- H+ + Glycerol-3-phosphate + Palmitoyl-CoA => CoA + 1-hexadecanoyl-sn-glycerol 3-phosphate in the cytosol. glycerol-3-phosphate: acyl-coa acyltransferase (16:0) (EC 2.3.1.15), encoded by plsY and plsX.
- Palmitoyl-CoA + 1-hexadecanoyl-sn-glycerol 3-phosphate => CoA + 1,2-dihexadecanoyl-sn-glycerol 3-phosphate in the cytosol. palmitoyl-1-acylglycerol-3-phosphate O-acyltransferase (EC 2.3.1.51), encoded by AWM76_RS04615.
- ATP + CoA + fa11 => PPi + AMP + fa11coa in the cytosol. FACOAL170(ISO) (EC 6.2.1.3), encoded by fadD.
- ATP + CoA + fa3 => PPi + AMP + fa3coa in the cytosol. FACOAL150(ISO) (EC 6.2.1.3), encoded by fadD.
- NAD + Dihydrolipoamide <=> NADH + H+ + Lipoamide in the cytosol. Dihydrolipoamide:NAD+ oxidoreductase (EC 1.8.1.4), encoded by lpdA or AWM76_RS02595. KEGG R01698.
- H2O + cellobiose 6-phoshate => D-Glucose + D-glucose-6-phosphate in the cytosol. 6-phospho-beta-D-glucosyl-(1->4)-D-glucose 6-phosphoglucohydrolase (EC 3.2.1.86), encoded by AWM76_RS10250. KEGG R00839.
- Phosphate + Glycogen <=> Glucose-1-phosphate + glycogen(n-1) in the cytosol. 1,4-alpha-glucan-branching enzyme, encoded by AWM76_RS09745.
- H2O + 5-Hydroxyisourate => CO2 + H+ + Allantoin in the cytosol. rxn04133, no gene assigned. KEGG R06064.
- H2O + Acetamide => NH3 + Acetate in the cytosol. Acetamide amidohydrolase (EC 3.5.1.4), encoded by AWM76_RS02480. KEGG R00321.
- Malonyl-acyl-carrierprotein- + 8-methyl-nonanoyl-ACP => CO2 + ACP + 10-methyl-3-oxo-undecanoyl-ACP in the cytosol. 8-methyl-nonanoyl-ACP:malonyl-[acyl-carrier-protein] C-acyltransferase (decarboxylating) (EC 2.3.1.0), encoded by fabF.
- NADPH + H+ + 10-methyl-3-oxo-undecanoyl-ACP <=> NADP + 10-methyl-3-hydroxy-undecanoyl-ACP in the cytosol. 10-methyl-3-oxo-undecanoyl-ACP:NADP+ oxidoreductase (EC 1.1.1.0), encoded by AWM76_RS10045 and fabG and AWM76_RS02575 and AWM76_RS05175.
- Malonyl-acyl-carrierprotein- + 10-methyl-undecanoyl-ACP => CO2 + ACP + 12-methyl-3-oxo-tridecanoyl-ACP in the cytosol. 10-methyl-undecanoyl-ACP:malonyl-[acyl-carrier-protein] C-acyltransferase (decarboxylating) (EC 2.3.1.0), encoded by fabF.
- NADPH + H+ + 12-methyl-3-oxo-tridecanoyl-ACP <=> NADP + 12-methyl-3-hydroxy-tridecanoyl-ACP in the cytosol. 12-methyl-3-oxo-tridecanoyl-ACP:NADP+ oxidoreductase (EC 1.1.1.0), encoded by AWM76_RS10045 and fabG and AWM76_RS02575 and AWM76_RS05175.
- H2O + AIR => 0.5 O2 + Phosphate + H+ + Glycolaldehyde + Toxopyrimidine in the cytosol. 4-amino-5-hydroxymethyl-2-methylpyrimidine synthetase, no gene assigned.
- O2 + 2 2-Octaprenylphenol => 2 2-Octaprenyl-6-hydroxyphenol in the cytosol. 2-octaprenylphenol hydroxylase, no gene assigned.
- Isopentenyldiphosphate + all-trans-Heptaprenyl diphosphate => PPi + H+ + Farnesylfarnesylgeraniol in the cytosol. rxn12008 (EC 2.5.1.-), no gene assigned. KEGG R05611.
- UDP-glucose + 1,2-Diacyl-sn-glycerol dioctadecanoyl => UDP + Monoglucosyl-1,2 distearoylglycerol in the cytosol. stearoyl-UDP-glucosyltransferase (monoglucosyl), no gene assigned.
- UDP-glucose + Monoglucosyl-1,2 distearoylglycerol => UDP + Diglucosyl-1,2 distearoylglycerol in the cytosol. stearoyl-UDP-glucosyltransferase (diglucosyl), no gene assigned.
- 24 CDPglycerol + Diglucosyl-1,2 distearoylglycerol => 24 CMP + 24 H+ + Stearoyllipoteichoic acid (n=24), linked, unsubstituted in the cytosol. stearoyl-lipoteichoic acid synthesis (n=24), linked, unsubstituted (EC 2.7.8.12), no gene assigned.
- 24 UDP-N-acetylglucosamine + Stearoyllipoteichoic acid (n=24), linked, unsubstituted => 24 UDP + Stearoyllipoteichoic acid (n=24), linked, N-acetyl-D-glucosamine in the cytosol. stearoyl-lipoteichoic acid synthesis (n=24), linked, N-acetylglucosamine substituted (EC 2.7.8.-), no gene assigned.
- 24 ATP + 24 D-Alanine + Stearoyllipoteichoic acid (n=24), linked, unsubstituted => 24 PPi + 24 AMP + 48 H+ + Stearoyllipoteichoic acid (n=24), linked, D-alanine substituted in the cytosol. stearoyl-lipoteichoic acid synthesis (n=24), unlinked, D-alanine substituted, no gene assigned.
- 24 UDP-glucose + Stearoyllipoteichoic acid (n=24), linked, unsubstituted => 24 UDP + Stearoyllipoteichoic acid (n=24), linked, glucose substituted in the cytosol. stearoyl-lipoteichoic acid synthesis (n=24), linked, glucose substituted (EC 2.4.1.52), no gene assigned.
- O2 + 2-Octaprenyl-6-methoxyphenol => H2O + 2-Octaprenyl-6-methoxy-1,4-benzoquinone in the cytosol. 2-octaprenyl-6-methoxyphenol hydroxylase, no gene assigned.
- 45 CDPglycerol + N-Acetyl-beta-D-mannosaminyl-1,4-N-acetyl-D- glucosaminyldiphosphoundecaprenol => 45 CMP + 45 H+ + Prenol-45n teichoic acid in the cytosol. CDP-glycerol:poly(glycerophosphate) glycerophosphotransferase (EC 2.7.8.12), no gene assigned.
- 45 ATP + 45 D-Alanine + Prenol-45n teichoic acid => 45 PPi + 45 AMP + 90 H+ + Prenol-45n teichoic acid-alanine substituted in the cytosol. D-alanine-poly(phosphoribitol) ligase (EC 6.1.1.13), no gene assigned.
- 45 UDP-glucose + Prenol-45n teichoic acid => 45 UDP + Prenol-45n teichoic acid-glucose substituted in the cytosol. Poly(glycerol-phosphate) alpha-glucosyltransferase (EC 2.4.1.52), no gene assigned.
- H2O + 30 UDP-glucose + 30 UDP-N-acetyl-D-galactosamine => 30 UDP + 30 H+ + 30 UMP + tcam in the cytosol. TECA4S, no gene assigned.
- 2 H2O + 2 Tiglyl-CoA => O2 + 2 2-Methylbutyryl-CoA in the cytosol. (S)-2-methylbutanoyl-CoA:oxygen 2,3-oxidoreductase (EC 1.3.99.2), no gene assigned.
- UDP-glucose + 1,2-Diisoheptadecanoyl-sn-glycerol => UDP + Monoglucosyl-1,2 diisoheptadecanoylglycerol in the cytosol. isoheptadecanoyl-UDP-glucosyltransferase (monoglucosyl), no gene assigned.
- UDP-glucose + Monoglucosyl-1,2 diisoheptadecanoylglycerol => UDP + Diglucosyl-1,2 diisoheptadecanoylglycerol in the cytosol. isoheptadecanoyl-UDP-glucosyltransferase (diglucosyl), no gene assigned.
- 24 CDPglycerol + Diglucosyl-1,2 diisoheptadecanoylglycerol => 24 CMP + 24 H+ + Isoheptadecanoyllipoteichoic acid (n=24), linked, unsubstituted in the cytosol. isoheptadecanoyl-lipoteichoic acid synthesis (n=24), linked, unsubstituted (EC 2.7.8.12), no gene assigned.
- 24 UDP-glucose + Isoheptadecanoyllipoteichoic acid (n=24), linked, unsubstituted => 24 UDP + Isoheptadecanoyllipoteichoic acid (n=24), linked, glucose substituted in the cytosol. isoheptadecanoyl-lipoteichoic acid synthesis (n=24), linked, glucose substituted (EC 2.4.1.52), no gene assigned.
- 24 ATP + 24 D-Alanine + Isoheptadecanoyllipoteichoic acid (n=24), linked, unsubstituted => 24 PPi + 24 AMP + 48 H+ + Isoheptadecanoyllipoteichoic acid (n=24), linked, D-alanine substituted in the cytosol. isoheptadecanoyl-lipoteichoic acid synthesis (n=24), unlinked, D-alanine substituted, no gene assigned.
- 24 UDP-N-acetylglucosamine + Isoheptadecanoyllipoteichoic acid (n=24), linked, unsubstituted => 24 UDP + Isoheptadecanoyllipoteichoic acid (n=24), linked, N-acetyl-D-glucosamine in the cytosol. isoheptadecanoyl-lipoteichoic acid synthesis (n=24), linked, N-acetylglucosamine substituted (EC 2.7.8.-), no gene assigned.
- H2O + Adenosine 3-5-bisphosphate => Phosphate + AMP in the cytosol. Adenosine 3',5'-bisphosphate 3'-phosphohydrolase (EC 3.1.3.7), no gene assigned. KEGG R00188.
- UDP-glucose + 1,2-Dianteisoheptadecanoyl-sn-glycerol => UDP + Monoglucosyl-1,2 dianteisoheptadecanoylglycerol in the cytosol. anteisoheptadecanoyl-UDP-glucosyltransferase (monoglucosyl), no gene assigned.
- UDP-glucose + Monoglucosyl-1,2 dianteisoheptadecanoylglycerol => UDP + Diglucosyl-1,2 dianteisoheptadecanoylglycerol in the cytosol. anteisoheptadecanoyl-UDP-glucosyltransferase (diglucosyl), no gene assigned.
- 24 CDPglycerol + Diglucosyl-1,2 dianteisoheptadecanoylglycerol => 24 CMP + 24 H+ + Anteisoheptadecanoyllipoteichoic acid (n=24), linked, unsubstituted in the cytosol. anteisoheptadecanoyl-lipoteichoic acid synthesis (n=24), linked, unsubstituted (EC 2.7.8.12), no gene assigned.
- 24 ATP + 24 D-Alanine + Anteisoheptadecanoyllipoteichoic acid (n=24), linked, unsubstituted => 24 PPi + 24 AMP + 48 H+ + Anteisoheptadecanoyllipoteichoic acid (n=24), linked, D-alanine substituted in the cytosol. anteisoheptadecanoyl-lipoteichoic acid synthesis (n=24), unlinked, D-alanine substituted, no gene assigned.
- 24 UDP-glucose + Anteisoheptadecanoyllipoteichoic acid (n=24), linked, unsubstituted => 24 UDP + Anteisoheptadecanoyllipoteichoic acid (n=24), linked, glucose substituted in the cytosol. anteisoheptadecanoyl-lipoteichoic acid synthesis (n=24), linked, glucose substituted (EC 2.4.1.52), no gene assigned.
- 24 UDP-N-acetylglucosamine + Anteisoheptadecanoyllipoteichoic acid (n=24), linked, unsubstituted => 24 UDP + Anteisoheptadecanoyllipoteichoic acid (n=24), linked, N-acetyl-D-glucosamine in the cytosol. anteisoheptadecanoyl-lipoteichoic acid synthesis (n=24), linked, N-acetylglucosamine substituted (EC 2.7.8.-), no gene assigned.
- H2O + trdox + Peptide-L-methionine <=> trdrd + Peptide-L-methionine (R)-S-oxide in the cytosol. peptide-methionine:thioredoxin-disulfide S-oxidoreductase (EC 1.8.4.12), encoded by msrB. KEGG R07607.
- H2O2 + trdrd => 2 H2O + trdox in the cytosol. hydrogen peroxide reductase (thioredoxin) (EC 1.11.1.-), encoded by trxA and trxA.
- TPP + ALCTT <=> Pyruvate + 2-Hydroxyethyl-ThPP in the cytosol. 2-Acetolactate pyruvate-lyase (carboxylating) (EC 2.2.1.6), encoded by ilvB. KEGG R03050.
- 2-Oxobutyrate + 2-Hydroxyethyl-ThPP <=> TPP + 2-Aceto-2-hydroxybutanoate in the cytosol. (S)-2-Aceto-2-hydroxybutanoate pyruvate-lyase (carboxylating) (EC 2.2.1.6), encoded by ilvB. KEGG R04673.